One subsystem of 1260222.3 (emmamglass/Bacterial_Pathogens_GENRE_Database), a genome-scale metabolic model of Chlamydia trachomatis IU824: 11 reactions and 11 genes.
The model file names no subsystems; reactions are grouped by the subsystem or pathway that their identifiers have in BiGG, VMH, KEGG or MetaCyc, so a group may be only a fragment of its pathway.
Gene identifiers with a prefix, such as ctg:E11023_00940, appear to be sequence matches in KEGG and can belong to other species.

- KDO + CTP → CMP-KDO + PPi + H+ in the cytosol. CTP:3-deoxy-D-manno-octulosonate cytidylyltransferase (EC 2.7.7.38), encoded by ctg:E11023_00940.
- KDO-lipid IV(A) + CMP-KDO ⇌ kdo2-lipid iva + CMP + H+ in the cytosol. Cmp-3-Deoxy-D-Manno-Oct-2-Ulosonate:(Kdo)-Lipid Iva 3-Deoxy-D-Manno-Oct-2-Ulosonate Transferase (EC 2.4.99.13), encoded by ctr:CT_208.
- kdo2-lipid iva + Dodecanoyl-ACP ⇌ Lauroyl-KDO2-lipid IV(A) + ACP in the cytosol. LAUROYLACYLTRAN-RXN (EC 2.3.1.-, 2.3.1.241), encoded by ctrd:SOTOND1_00011.
- kdo2-lipid a + ACP ⇌ Lauroyl-KDO2-lipid IV(A) + Myristoyl-ACP in the cytosol. Endotoxin Synthesis (myristoyl transferase) (EC 2.3.1.-), encoded by btrh:F543_17070.
- UDP-N-acetylglucosamine + H+ + HMA ⇌ UDP-3-O-(beta-hydroxymyristoyl)-N-acetylglucosamine + ACP in the cytosol. (R)-3-Hydroxytetradecanoly-[Acyl-Carrier-Protein]:Udp-N-Acetyl-Glucosamine 3-O-(3-Hydroxytetradecanoyl)Transferase (EC 2.3.1.129), encoded by ctrd:SOTOND1_00565.
- H2O + UDP-3-O-(beta-hydroxymyristoyl)-N-acetylglucosamine ⇌ Acetate + UDP-3-O-(beta-hydroxymyristoyl)-D-glucosamine in the cytosol. LpxC deacetylase (EC 3.5.1.108), encoded by ctrd:SOTOND1_00567.
- UDP-2,3-bis(3-hydroxytetradecanoyl)glucosamine + ACP ⇌ UDP-3-O-(beta-hydroxymyristoyl)-D-glucosamine + HMA in the cytosol. (3R)-3-Hydroxymyristoyl-[Acyl-Carrier Protein]:Udp-3-O-[(3R)-3-Hydroxymyristoyl]-Alpha-D-Glucosamine N-Acetyltransferase (EC 2.3.1.191), encoded by ctr:CT_243.
- CMP-KDO + Lipid IV(A) ⇌ KDO-lipid IV(A) + CMP + H+ in the cytosol. Cmp-3-Deoxy-D-Manno-Oct-2-Ulosonate:Lipid Iva 3-Deoxy-D-Manno-Oct-2-Ulosonate Transferase (EC 2.4.99.12), encoded by ctr:CT_208.
- D-Arabinose5-phosphate + H2O + Phosphoenolpyruvate → 3-Deoxy-D-manno-octulosonate8-phosphate + Phosphate in the cytosol. 2-Dehydro-3-deoxy-D-octonate-8-phosphate (EC 2.5.1.55, 4.1.2.16), encoded by ctrd:SOTOND1_00696.
- UDP-2,3-bis(3-hydroxytetradecanoyl)glucosamine + Lipid X ⇌ Lipid A disaccharide + UDP in the cytosol. Udp-2,3-Bis(3-Hydroxytetradecanoyl)Glucosamine:2,3-Bis-(3-Hydroxytetradecanoyl)-Alpha-D-Glucosaminyl-1-Phosphate 2,3-Bis(3-Hydroxytetradecanoyl)-Glucosaminyltransferase (EC 2.4.1.182), encoded by ctrd:SOTOND1_00433 or bacc:BRDCF_p905.
- Lipid A disaccharide + ATP ⇌ Lipid IV(A) + ADP + H+ in the cytosol. Lipid-A 4'-Kinase (EC 2.7.1.130), encoded by ctrd:SOTOND1_00424.

Genes: ctrd:SOTOND1_00011, ctrd:SOTOND1_00424, ctg:E11023_00940, ctrd:SOTOND1_00696, btrh:F543_17070, ctrd:SOTOND1_00565, ctrd:SOTOND1_00433, bacc:BRDCF_p905, ctrd:SOTOND1_00567, ctr:CT_208, ctr:CT_243

Subsystem: Lipopolysaccharide biosynthesis